Methionine and cysteine metabolism in Aliivibrio fischeri ES114
Subsystem of AGORA2 Aliivibrio fischeri ES114, a genome-scale metabolic model of Aliivibrio fischeri ES114, version 2.01. It holds 18 reactions and 15 genes.

reaction | equation | compartment | EC | gene rule | PMID
5MTHCYST: Methyltransferase | 5 Methyltetrahydropteroyltri L glutamate + S-Adenosyl-L-homocysteine + proton <-> S-Adenosyl-L-methionine + Tetrahydropteroyltri L glutamate | cytosol | 2.1.1.- | Aliivibrio_fischeri_ES114__.RAST.CDS.1760 | -
AHCYSNS_r: S-adenosylhomocysteine nucleosidase reversible | S-Adenosyl-L-homocysteine + Water <-> Adenine + S-Ribosyl-L-homocysteine | cytosol | 3.2.2.9 | Aliivibrio_fischeri_ES114__.RAST.CDS.2184 and Aliivibrio_fischeri_ES114__.RAST.CDS.2184 | -
RHCCE: S-ribosylhomocysteine cleavage enzyme | S-Ribosyl-L-homocysteine -> 4,5-dihydroxy-2,3-pentanedione + L-homocysteine | cytosol | 4.4.1.21 | Aliivibrio_fischeri_ES114__.RAST.CDS.545 | -
METSr: 5-MethyltetrahydrofolateL-homocysteine S-methyltransferase | 5-Methyltetrahydrofolate + L-homocysteine <-> proton + L-methionine + 5,6,7,8-Tetrahydrofolate | cytosol | 2.1.1.13 | Aliivibrio_fischeri_ES114__.RAST.CDS.331 | -
METAT: Methionine Adenosyltransferase | ATP + Water + L-methionine -> S-Adenosyl-L-methionine + hydrogenphosphate + Diphosphate | cytosol | 2.5.1.6 | Aliivibrio_fischeri_ES114__.RAST.CDS.432 | -
METSOXR1r: L-methionine-S-oxide reductase, reversible | L-Methionine Sulfoxide + Reduced thioredoxin <-> Water + L-methionine + Oxidized thioredoxin | cytosol | 1.8.4.13, 1.8.4.14 | Aliivibrio_fischeri_ES114__.RAST.CDS.2624 or Aliivibrio_fischeri_ES114__.RAST.CDS.327 | -
CYSS3r: cysteine synthase (Thiosulfate) | O-Acetyl-L-serine + Reduced thioredoxin + thiosulfate(2-) <-> Acetate + L-cysteine + proton + Sulfite + Oxidized thioredoxin | cytosol | 2.5.1.47 | Aliivibrio_fischeri_ES114__.RAST.CDS.1938 | -
CYSDS: Cysteine Desulfhydrase | L-cysteine + Water -> Hydrogen sulfide + Ammonium + Pyruvate | cytosol | 4.4.1.1 | Aliivibrio_fischeri_ES114__.RAST.CDS.1204 | -
CYSS: cysteine synthase | O-Acetyl-L-serine + Hydrogen sulfide -> Acetate + L-cysteine + proton | cytosol | 2.5.1.47 | Aliivibrio_fischeri_ES114__.RAST.CDS.1938 | -
METB1: O-Acetyl-L-homoserine succinate-lyase (adding cysteine) | O-Acetyl-L-homoserine + L-cysteine -> Acetate + L-cystathionine + proton | cytosol | 2.5.1.48 | Aliivibrio_fischeri_ES114__.RAST.CDS.2321 | -
CYSTL: cystathionine b-lyase | L-cystathionine + Water -> L-homocysteine + Ammonium + Pyruvate | cytosol | 4.4.1.8 | Aliivibrio_fischeri_ES114__.RAST.CDS.1204 | -
MTHPTGHM: 5 methyltetrahydropteroyltriglutamate homocysteine S methyltransferase | 5 Methyltetrahydropteroyltri L glutamate + L-homocysteine -> L-methionine + Tetrahydropteroyltri L glutamate | cytosol | 2.1.1.14 | Aliivibrio_fischeri_ES114__.RAST.CDS.1760 | -
SHSL1r: O-succinylhomoserine lyase reversible | L-cysteine + O-Succinyl-L-homoserine <-> L-cystathionine + proton + Succinate | cytosol | 4.2.99.9 | Aliivibrio_fischeri_ES114__.RAST.CDS.2321 | -
SHSL4r: O-succinylhomoserine lyase (elimination), reversible | Water + O-Succinyl-L-homoserine <-> 2-Oxobutanoate + proton + Ammonium + Succinate | cytosol | 4.2.99.9 | Aliivibrio_fischeri_ES114__.RAST.CDS.2321 | -
HSST: homoserine O-succinyltransferase | L-homoserine + Succinyl-CoA -> Coenzyme A + O-Succinyl-L-homoserine | cytosol | 2.3.1.46 | Aliivibrio_fischeri_ES114__.RAST.CDS.2119 | -
RE3009C | Phosphoadenosine phosphosulfate + Reduced thioredoxin -> 2 proton + adenosine 3,5-bismonophosphate(4-) + Sulfite + Oxidized thioredoxin | cytosol | - | unknown gene and Aliivibrio_fischeri_ES114__.RAST.CDS.306 | -
SERATi: Serine acetyltransferase (EC 2.3.1.30) | Acetyl-CoA + L-serine -> O-Acetyl-L-serine + Coenzyme A | cytosol | 2.3.1.30 | Aliivibrio_fischeri_ES114__.RAST.CDS.2403 | -
r0060: L-Serine Ammonia-Lyase Ec:4.3.1.17 | L-serine -> Ammonium + Pyruvate | cytosol | 4.3.1.17 | (Aliivibrio_fischeri_ES114__.RAST.CDS.1194 or Aliivibrio_fischeri_ES114__.RAST.CDS.3610) and (Aliivibrio_fischeri_ES114__.RAST.CDS.3610 or Aliivibrio_fischeri_ES114__.RAST.CDS.1194) | -

Genes: Aliivibrio_fischeri_ES114__.RAST.CDS.1760, Aliivibrio_fischeri_ES114__.RAST.CDS.2184, Aliivibrio_fischeri_ES114__.RAST.CDS.1204, Aliivibrio_fischeri_ES114__.RAST.CDS.1938, Aliivibrio_fischeri_ES114__.RAST.CDS.2119, Aliivibrio_fischeri_ES114__.RAST.CDS.432, Aliivibrio_fischeri_ES114__.RAST.CDS.2321, Aliivibrio_fischeri_ES114__.RAST.CDS.2624, Aliivibrio_fischeri_ES114__.RAST.CDS.327, Aliivibrio_fischeri_ES114__.RAST.CDS.331, Aliivibrio_fischeri_ES114__.RAST.CDS.306, Aliivibrio_fischeri_ES114__.RAST.CDS.545, Aliivibrio_fischeri_ES114__.RAST.CDS.2403, Aliivibrio_fischeri_ES114__.RAST.CDS.1194, Aliivibrio_fischeri_ES114__.RAST.CDS.3610